One subsystem of 1075106.4 (emmamglass/ProbioticsAndWomensHealth), a genome-scale metabolic model of Bifidobacterium animalis subsp. lactis BLC1: 19 reactions and 20 genes.
The model file names no subsystems; reactions are grouped by the subsystem or pathway that their identifiers have in BiGG, VMH, KEGG or MetaCyc, so a group may be only a fragment of its pathway.
Identifiers like brs:S23_50970 are KEGG genes, often of other species, which seem to stand in for this genome's matching genes.

reaction | equation | compartment | EC | gene rule | PMID
Phosphoglycerate Dehydrogenase | 3-Phosphoglycerate + NAD <=> NADH + 3-Phosphonooxypyruvate + H+ | cytosol | 1.1.1.95 | brs:S23_50970 or bbc:BLC1_1171 | -
3Php Transaminase | phosphoserine + 2-Oxoglutarate <=> L-Glutamate + 3-Phosphonooxypyruvate | cytosol | 2.6.1.52 | bla:BLA_0429 | -
dihydrolipoylprotein:NAD+ oxidoreductase | Dihydrolipolprotein + NAD <=> Lipoylprotein + NADH + H+ | cytosol | 1.8.1.4 | bla:BLA_1228 | -
Aspartate Kinase | ATP + L-Aspartate <=> 4-Phospho-L-aspartate + ADP | cytosol | 2.7.2.4 | blo:BL0493 or bla:BLA_0203 | -
Aspartate-Semialdehyde Dehydrogenase | NADPH + H+ + 4-Phospho-L-aspartate <=> L-Aspartate4-semialdehyde + NADP + Phosphate | cytosol | 1.2.1.11 | bla:BLA_0205 or kci:CKCE_0405 | -
Homoserine Dehydrogenase | NAD + L-Homoserine <=> NADH + H+ + L-Aspartate4-semialdehyde | cytosol | 1.1.1.3 | bla:BLA_0616 | -
Homoserine Dehydrogenase | NADP + L-Homoserine <=> NADPH + H+ + L-Aspartate4-semialdehyde | cytosol | 1.1.1.3 | bla:BLA_0616 | -
Rxn0-5234.M.Chlamyexp.L-Allo-Threonine | L-Allothreonine <=> Glycine + Acetaldehyde | cytosol | 4.1.2.48, 4.1.2.49, 4.1.2.5 | bbb:BIF_01760 | -
5,10-Methylenetetrahydrofolate:glycine hydroxymethyltransferase | L-Serine + Tetrahydrofolate <=> H2O + Glycine + 5-10-Methylenetetrahydrofolate | cytosol | 2.1.2.1 | min:Minf_1669 | -
Threonine Aldolase | L-Threonine <=> Glycine + Acetaldehyde | cytosol | 4.1.2.5 | bbb:BIF_01760 | -
ATP:L-homoserine O-phosphotransferase | ATP + L-Homoserine => O-Phospho-L-homoserine + ADP + H+ | cytosol | 2.7.1.39 | bla:BLA_0615 | -
O-Phospho-L-homoserine phospho-lyase (adding water) | H2O + O-Phospho-L-homoserine => Phosphate + L-Threonine | cytosol | 4.2.3.1, 4.2.99.2 | bla:BLA_1264 | -
L-serine dehydratase | L-Threonine => NH3 + 2-Oxobutyrate | cytosol | 4.3.1.19 | banl:BLAC_07900 | -
L-O-Phosphoserine phosphohydrolase | H2O + phosphoserine => Phosphate + L-Serine | cytosol | 3.1.3.3 | blw:W7Y_0639 | -
L-Serine Ammonia-Lyase | L-Serine => NH3 + Pyruvate | cytosol | 4.2.1.13, 4.3.1.17, 4.3.1.19 | bla:BLA_1035 or banl:BLAC_07900 | -
Tryptophan Synthase | L-Serine + Indoleglycerol phosphate <=> H2O + L-Tryptophan + Glyceraldehyde3-phosphate | cytosol | 4.2.1.20 | bla:BLA_1311 or blc:Balac_0788 | -
L-Serine Hydro-Lyase (Adding Hydrogen Sulfide, L-Cysteine-Forming) | L-Serine + H+ + H2S <=> H2O + L-Cysteine | cytosol | 4.2.1.22 | bla:BLA_1096 | -
CYSTATHIONINE-BETA-SYNTHASE-RXN | L-Serine + Homocysteine <=> H2O + (2R)-2-azaniumyl-4-{[(2R)-2-azaniumyl-2-carboxylatoethyl]sulfanyl}butanoate | cytosol | 4.2.1.22 | bla:BLA_1096 | -
R09800 | Ectoine + H2O <=> (2S)-2-acetamido-4-aminobutanoate | cytosol | 3.5.4.44 | nik:F5I99_17985 | -

Genes: brs:S23_50970, bbc:BLC1_1171, bla:BLA_1228, min:Minf_1669, blo:BL0493, bla:BLA_0203, bbb:BIF_01760, bla:BLA_1035, banl:BLAC_07900, bla:BLA_0615, bla:BLA_0429, blw:W7Y_0639, bla:BLA_1311, blc:Balac_0788, bla:BLA_0205, kci:CKCE_0405, bla:BLA_1096, bla:BLA_1264, bla:BLA_0616, nik:F5I99_17985

Subsystem: Glycine, serine and threonine metabolism